Lactobacillus amylovorus GRL1118 (Tjmoutinho/Lactobacillus): Purine metabolism
Organism: Lactobacillus amylovorus GRL1118
43 reactions and 34 genes.
The model file names no subsystems; reactions are grouped by the subsystem or pathway that their identifiers have in BiGG, VMH, KEGG or MetaCyc, so a group may be only a fragment of its pathway.

- H2O + ATP -> ADP + Phosphate + H+ in the cytosol. ATP phosphohydrolase (protein-secreting) (EC 3.6.1.15, 3.6.1.3, 3.6.1.5), encoded by 695562_._4_._peg_._1664.
- H2O + Guanosine 3',5'-bis(diphosphate) -> PPi + GDP in the cytosol. guanosine-3',5'-bis(diphosphate) 3'-diphosphohydrolase (EC 3.1.7.2), encoded by 695562_._4_._peg_._924.
- ATP + AMP + H+ <-> 2 ADP in the cytosol. ATP:AMP phosphotransferase (EC 2.7.4.3), encoded by 695562_._4_._peg_._307.
- GTP + trdrd -> H2O + dGTP + trdox in the cytosol. 2'-Deoxyguanosine 5'-triphosphate:oxydized-thioredoxin 2'-oxidoreductase (EC 1.17.4.2), encoded by 695562_._4_._peg_._162.
- ATP + Deoxyguanosine <-> ADP + H+ + dGMP in the cytosol. ATP:deoxyguanosine 5'-phosphotransferase (EC 2.7.1.113), encoded by ((695562_._4_._peg_._1890 or 695562_._4_._peg_._1891) and (695562_._4_._peg_._1890 or 695562_._4_._peg_._1891)) or (695562_._4_._peg_._1890 or 695562_._4_._peg_._1891).
- ATP + H+ + dGMP <-> ADP + dGDP in the cytosol. ATP:(d)GMP phosphotransferase (EC 2.7.4.12, 2.7.4.8), encoded by 695562_._4_._peg_._1352 or 695562_._4_._peg_._1352.
- H2O + Adenosine <-> D-Ribose + Adenine in the cytosol. Adenosine ribohydrolase (EC 3.2.2.1, 3.2.2.7, 3.2.2.8), encoded by 695562_._4_._peg_._858.
- H2O + Xanthosine <-> D-Ribose + XAN in the cytosol. Xanthosine ribohydrolase (EC 3.2.2.1, 3.2.2.8), encoded by 695562_._4_._peg_._858.
- H2O + Inosine <-> D-Ribose + HYXN in the cytosol. Inosine ribohydrolase (EC 3.2.2.1, 3.2.2.2, 3.2.2.8), encoded by 695562_._4_._peg_._858.
- H2O + Guanosine <-> D-Ribose + Guanine in the cytosol. Guanosine ribohydrolase (EC 3.2.2.1, 3.2.2.8), encoded by 695562_._4_._peg_._858.
- PRPP + Guanine -> PPi + H+ + GMP in the cytosol. GMP:diphosphate 5-phospho-alpha-D-ribosyltransferase (EC 2.4.2.22, 2.4.2.7, 2.4.2.8), encoded by 695562_._4_._peg_._1058 or 695562_._4_._peg_._600.
- NADPH + 2 H+ + GMP -> NADP + NH3 + IMP in the cytosol. inosine-5'-phosphate:NADP+ oxidoreductase (aminating) (EC 1.6.6.8, 1.7.1.7), encoded by 695562_._4_._peg_._1844.
- GTP + L-Aspartate + IMP -> Phosphate + GDP + 2 H+ + Adenylosuccinate in the cytosol. IMP:L-aspartate ligase (GDP-forming) (EC 6.3.4.4), encoded by 695562_._4_._peg_._1843.
- Adenylosuccinate <-> AMP + Fumarate in the cytosol. N6-(1,2-dicarboxyethyl)AMP AMP-lyase (fumarate-forming) (EC 4.3.2.2), encoded by 695562_._4_._peg_._1842 or 695562_._4_._peg_._1842.
- SAICAR <-> H+ + Fumarate + AICAR in the cytosol. 1-(5'-Phosphoribosyl)-5-amino-4-(N-succinocarboxamide)-imidazole AMP-lyase (EC 4.3.2.2), encoded by 695562_._4_._peg_._1842 or 695562_._4_._peg_._1842.
- 10-Formyltetrahydrofolate + AICAR <-> Tetrahydrofolate + FAICAR in the cytosol. 10-Formyltetrahydrofolate:5'-phosphoribosyl-5-amino-4-imidazolecarboxamide formyltransferase (EC 2.1.2.3), encoded by 695562_._4_._peg_._1553 and 695562_._4_._peg_._1553.
- 10-Formyltetrahydrofolate + GAR <-> H+ + Tetrahydrofolate + N-Formyl-GAR in the cytosol. 10-Formyltetrahydrofolate:5'-phosphoribosylglycinamide formyltransferase (EC 2.1.2.2), encoded by 695562_._4_._peg_._1554 or 695562_._4_._peg_._1554.
- H2O + ATP + L-Glutamine + N-Formyl-GAR -> ADP + Phosphate + L-Glutamate + H+ + 5'-Phosphoribosylformylglycinamidine in the cytosol. 5'-Phosphoribosylformylglycinamide:L-glutamine amido-ligase (ADP-forming) (EC 6.3.5.3), encoded by 695562_._4_._peg_._1557 and 695562_._4_._peg_._1558 and 695562_._4_._peg_._1559.
- ATP + 5'-Phosphoribosylformylglycinamidine <-> ADP + Phosphate + H+ + AIR in the cytosol. 2-(Formamido)-N1-(5-phosphoribosyl)acetamidine cyclo-ligase (ADP-forming) (EC 6.3.3.1), encoded by 695562_._4_._peg_._1555 or 695562_._4_._peg_._1555.
- H2O + IMP <-> FAICAR in the cytosol. IMP 1,2-hydrolase (decyclizing) (EC 2.1.2.3, 3.5.4.10), encoded by 695562_._4_._peg_._1553 and 695562_._4_._peg_._1553.
- H2O + NAD + IMP <-> NADH + H+ + XMP in the cytosol. IMP:NAD+ oxidoreductase (EC 1.1.1.205), encoded by 695562_._4_._peg_._202.
- ATP + H+ + GMP <-> ADP + GDP in the cytosol. ATP:GMP phosphotransferase (EC 2.7.4.8), encoded by 695562_._4_._peg_._1352 or 695562_._4_._peg_._1352.
- H2O + H+ + Guanine -> NH3 + XAN in the cytosol. Guanine aminohydrolase (EC 3.5.4.3), encoded by 695562_._4_._peg_._1536.
- PRPP + XAN -> PPi + H+ + XMP in the cytosol. XMP:pyrophosphate phosphoribosyltransferase (EC 2.4.2.22, 2.4.2.8), encoded by (695562_._4_._peg_._1058 or 695562_._4_._peg_._600) or 695562_._4_._peg_._243.
- PRPP + HYXN -> PPi + H+ + IMP in the cytosol. IMP:diphosphate phospho-D-ribosyltransferase (EC 2.4.2.8), encoded by 695562_._4_._peg_._1058 or 695562_._4_._peg_._600.
- PRPP + Adenine -> PPi + AMP + H+ in the cytosol. AMP:diphosphate phospho-D-ribosyltransferase (EC 2.4.2.7, 2.4.2.8), encoded by 695562_._4_._peg_._1264.
- H2O + L-Glutamine + PRPP -> PPi + L-Glutamate + H+ + 5-Phosphoribosylamine in the cytosol. 5-phosphoribosylamine:diphosphate phospho-alpha-D-ribosyltransferase (glutamate-amidating) (EC 2.4.2.14), encoded by 695562_._4_._peg_._1556.
- ATP + Glycine + 5-Phosphoribosylamine -> ADP + Phosphate + H+ + GAR in the cytosol. 5-Phospho-D-ribosylamine:glycine ligase (ADP-forming) (EC 6.3.4.13), encoded by 695562_._4_._peg_._1552.
- ATP + L-Aspartate + 5'-Phosphoribosyl-4-carboxy-5-aminoimidazole -> ADP + Phosphate + H+ + SAICAR in the cytosol. 1-(5-Phosphoribosyl)-5-amino-4-carboxyimidazole:L-aspartate ligase (ADP-forming) (EC 6.3.2.6), encoded by 695562_._4_._peg_._1560 or 695562_._4_._peg_._1555.
- H2O + ADPribose -> AMP + 2 H+ + ribose-5-phosphate in the cytosol. ADPribose ribophosphohydrolase (EC 3.6.1.-, 3.6.1.13, 3.6.1.21), encoded by 695562_._4_._peg_._805.
- ATP + Deoxyadenosine <-> ADP + H+ + dAMP in the cytosol. ATP:deoxyadenosine 5'-phosphotransferase (EC 2.7.1.76), encoded by (695562_._4_._peg_._1890 or 695562_._4_._peg_._1891) and (695562_._4_._peg_._1890 or 695562_._4_._peg_._1891).
- ATP + H+ + dAMP <-> ADP + dADP in the cytosol. ATP:dAMP phosphotransferase (EC 2.7.4.11, 2.7.4.3), encoded by 695562_._4_._peg_._307.
- ATP + GTP <-> AMP + 2 H+ + Guanosine 5'-triphosphate,3'-diphosphate in the cytosol. ATP:GTP 3'-diphosphotransferase (EC 2.7.6.5), encoded by 695562_._4_._peg_._924 or (695562_._4_._peg_._1464 or 695562_._4_._peg_._633).
- ATP -> PPi + H+ + cAMP in the cytosol. ATP diphosphate-lyase (cyclizing; 3',5'-cyclic-AMP-forming) (EC 4.6.1.1), encoded by 695562_._4_._peg_._632 or 695562_._4_._peg_._632.
- H2O + 2',3'-Cyclic AMP -> H+ + 3'-AMP in the cytosol. 2',3'-Cyclic AMP 3'-nucleotidohydrolase (EC 3.1.4.16), encoded by 695562_._4_._peg_._945.
- H2O + 2',3'-Cyclic GMP -> H+ + Gp in the cytosol. 2',3'-Cyclic GMP 3'-nucleotidohydrolase (EC 3.1.4.16), encoded by 695562_._4_._peg_._945.
- ATP + Adenosine <-> ADP + AMP + H+ in the cytosol. ATP:adenosine 5'-phosphotransferase (EC 2.7.1.20, 2.7.1.74), encoded by 695562_._4_._peg_._1549.
- ATP + CO2 + NH3 <-> ADP + 2 H+ + Carbamoylphosphate in the cytosol. ATP:carbamate phosphotransferase (EC 2.7.2.2), encoded by 695562_._4_._peg_._1253.
- H2O + 5-Hydroxyisourate -> H+ + 5-Hydroxy-2-oxo-4-ureido-2,5-dihydro-1H-imidazole-5-carboxylate in the cytosol. 5-Hydroxyisourate amidohydrolase (EC 3.5.2.17), encoded by 695562_._4_._peg_._1393.
- 5-Hydroxy-2-oxo-4-ureido-2,5-dihydro-1H-imidazole-5-carboxylate -> CO2 + (R)-Allantoin in the cytosol. rxn04457, no gene assigned.
- H2O + H+ + Deoxyadenosine -> NH3 + Deoxyinosine in the cytosol. Deoxyadenosine aminohydrolase (EC 3.5.4.4), encoded by 695562_._4_._peg_._1536.
- H2O + H+ + Adenosine -> NH3 + Inosine in the cytosol. Adenosine aminohydrolase (EC 3.5.4.4), encoded by 695562_._4_._peg_._1536.
- ATP + trdrd -> H2O + dATP + trdox in the cytosol. 2'-Deoxyadenosine 5'-triphosphate:oxydized-thioredoxin 2'-oxidoreductase (EC 1.17.4.2), encoded by 695562_._4_._peg_._162.